Glycine, serine and threonine metabolism in Bordetella parapertussis (strain Bpp5)
Subsystem of Path2Models BMID000000142348, a genome-scale metabolic model of Bordetella parapertussis (strain Bpp5). It holds 35 reactions and 43 genes.
The model assigns no subsystems; reactions are grouped by the KEGG pathway of their KEGG reaction, so a group may be only a fragment of its pathway. Arrows are two-way because the pipeline did not curate directions.

1. R08050 (MNXR17793_i), EC 1.14.11.-
   2-oxoglutarate + ectoine zwitterion + dioxygen ⇌ 5-hydroxyectoine + CO(2) + succinate(2-)  (intracellular)
   Genes: BN117_2970

2. glycine:lipoylprotein oxidoreductase (decarboxylating and acceptor-aminomethylating) (MNXR55549_i), EC 1.4.4.2
   CO(2) + S(8)-aminomethyldihydrolipoylprotein ⇌ glycine + lipoylprotein  (intracellular)
   Genes: BN117_0802

3. L-Serine:glyoxylate aminotransferase (MNXR5465_i), EC 2.6.1.45
   L-serine + glyoxylate ⇌ glycine + 3-hydroxypyruvate  (intracellular)
   Genes: BN117_4271 or BN117_3949

4. L-Allothreonine acetaldehyde-lyase (MNXR5056_i), EC 4.1.2.48, 4.1.2.49, 4.1.2.5
   glycine + acetaldehyde ⇌ L-allothreonine zwitterion  (intracellular)
   Genes: BN117_3236

5. sarcosine:oxygen oxidoreductase (demethylating) (MNXR4772_i), EC 1.5.3.1
   H2O + sarcosine + dioxygen ⇌ hydrogen peroxide + glycine + formaldehyde  (intracellular)
   Genes: BN117_1160 or BN117_1161 or BN117_1162 or BN117_1163

6. sarcosine:electron-transfer flavoprotein oxidoreductase (demethylating) (MNXR59169_i), EC 1.5.8.3
   H2O + Electron-transferring flavoprotein + sarcosine ⇌ a reduced electron-transfer flavoprotein + glycine + formaldehyde  (intracellular)
   Genes: BN117_1160 or BN117_1161 or BN117_1162 or BN117_1163

7. 5,10-Methylenetetrahydrofolate:glycine hydroxymethyltransferase (MNXR2619_i), EC 2.1.2.1
   (6R)-5,10-methylenetetrahydrofolate + H2O + glycine ⇌ L-serine + (6S)-5,6,7,8-tetrahydrofolate  (intracellular)
   Genes: BN117_3949 or BN117_0800

8. L-Serine:pyruvate aminotransferase (MNXR4896_i), EC 2.6.1.51
   pyruvate + L-serine ⇌ L-alanine zwitterion + 3-hydroxypyruvate  (intracellular)
   Genes: BN117_4271

9. D-Glycerate:NAD+ 2-oxidoreductase (MNXR2769_i), EC 1.1.1.26, 1.1.1.29, 1.1.1.79, 1.1.1.81
   H(+) + NADH(2-) + 3-hydroxypyruvate ⇌ D-glycerate + NAD(+)  (intracellular)
   Genes: BN117_0420

10. ATP:(R)-glycerate 3-phosphotransferase (MNXR2756_i), EC 2.7.1.31
   H(+) + 3-phospho-D-glycerate + ADP ⇌ D-glycerate + ATP  (intracellular)
   Genes: BN117_1013

11. D-Glycerate:NADP+ 2-oxidoreductase (MNXR3016_i), EC 1.1.1.79, 1.1.1.81, 1.1.1.92
   H(+) + 3-hydroxypyruvate + NADPH ⇌ D-glycerate + NADP(+)  (intracellular)
   Genes: BN117_0420

12. L-Aspartate-4-semialdehyde:NADP+ oxidoreductase (phosphorylating) (MNXR832_i), EC 1.2.1.11
   H(+) + 4-phosphonato-L-aspartic acid(2-) + NADPH ⇌ L-aspartate 4-semialdehyde + NADP(+) + phosphate  (intracellular)
   Genes: BN117_2013

13. L-2,4-diaminobutyrate:2-oxoglutarate 4-aminotransferase (MNXR30981_i), EC 2.6.1.-, 2.6.1.76
   2-oxoglutarate + L-2,4-diazaniumylbutyrate ⇌ L-aspartate 4-semialdehyde + L-glutamate  (intracellular)
   Genes: BN117_2972

14. L-Homoserine:NAD+ oxidoreductase (MNXR3044_i), EC 1.1.1.3
   H(+) + NADH(2-) + L-aspartate 4-semialdehyde ⇌ L-homoserine zwitterion + NAD(+)  (intracellular)
   Genes: BN117_1804

15. ATP:L-homoserine O-phosphotransferase (MNXR3047_i), EC 2.7.1.39
   H(+) + O-phosphonato-L-homoserine(2-) + ADP ⇌ ATP + L-homoserine zwitterion  (intracellular)
   Genes: BN117_1982

16. L-homoserine:NADP+ oxidoreductase (MNXR3045_i), EC 1.1.1.3
   H(+) + L-aspartate 4-semialdehyde + NADPH ⇌ L-homoserine zwitterion + NADP(+)  (intracellular)
   Genes: BN117_1804

17. 3-Phospho-D-glycerate:NAD+ 2-oxidoreductase (MNXR4184_i), EC 1.1.1.95
   H(+) + NADH(2-) + 3-phospho-hydroxypyruvate ⇌ 3-phospho-D-glycerate + NAD(+)  (intracellular)
   Genes: BN117_1286 or BN117_3738 or BN117_4075

18. 2-Phospho-D-glycerate 2,3-phosphomutase (MNXR4195_i), EC 5.4.2.1, 5.4.2.4
   3-phospho-D-glycerate ⇌ 2-phospho-D-glycerate  (intracellular)
   Genes: BN117_0293 or BN117_1210

19. dihydrolipoylprotein:NAD+ oxidoreductase (MNXR2572_i), EC 1.8.1.4
   H(+) + NADH(2-) + lipoylprotein ⇌ dihydrolipoylprotein + NAD(+)  (intracellular)
   Genes: BN117_2396 or BN117_2745 or BN117_3179 or BN117_4295

20. S-aminomethyldihydrolipoylprotein:(6S)-tetrahydrofolate aminomethyltransferase (ammonia-forming) (MNXR55550_i), EC 2.1.2.10
   NH4(+) + dihydrolipoylprotein + (6R)-5,10-methylenetetrahydrofolate ⇌ (6S)-5,6,7,8-tetrahydrofolate + S(8)-aminomethyldihydrolipoylprotein  (intracellular)
   Genes: BN117_0800 or BN117_3949

21. 3-Phosphoserine:2-oxoglutarate aminotransferase (MNXR32268_i), EC 2.6.1.52
   2-oxoglutarate + O-phospho-L-serine ⇌ 3-phospho-hydroxypyruvate + L-glutamate  (intracellular)
   Genes: BN117_1653

22. Glycine:2-oxoglutarate aminotransferase (MNXR33777_i), EC 2.6.1.4, 2.6.1.44
   2-oxoglutarate + glycine ⇌ glyoxylate + L-glutamate  (intracellular)
   Genes: BN117_4271

23. Glycine:ferricytochrome-c oxidoreductase (deaminating) (MNXR14580_i), EC 1.4.2.1
   H2O + 2 ferricytochrome c + glycine ⇌ 2 H(+) + NH4(+) + 2 ferrocytochrome c + glyoxylate  (intracellular)
   Genes: BN117_4271

24. glycine:oxygen oxidoreductase (deaminating) (MNXR2774_i), EC 1.4.3.19, 1.4.3.3
   H2O + glycine + dioxygen ⇌ NH4(+) + hydrogen peroxide + glyoxylate  (intracellular)
   Genes: BN117_4271

25. L-threonine ammonia-lyase (2-oxobutanoate-forming) (MNXR5058_i), EC 4.3.1.19
   NH4(+) + 2-oxobutanoate ⇌ L-threonine zwitterion  (intracellular)
   Genes: BN117_1095 or BN117_3392 or BN117_3555 or BN117_3600 or BN117_4090

26. L-threonine acetaldehyde-lyase (glycine-forming) (MNXR5055_i), EC 4.1.2.48, 4.1.2.5
   glycine + acetaldehyde ⇌ L-threonine zwitterion  (intracellular)
   Genes: BN117_3236

27. O-phospho-L-homoserine phosphate-lyase (adding water;L-threonine-forming) (MNXR5064_i), EC 4.2.3.1, 4.2.99.2
   O-phosphonato-L-homoserine(2-) + H2O ⇌ L-threonine zwitterion + phosphate  (intracellular)
   Genes: BN117_1805 or BN117_3255

28. L-serine ammonia-lyase (MNXR4812_i), EC 4.2.1.13, 4.3.1.15, 4.3.1.17, 4.3.1.19
   NH4(+) + pyruvate ⇌ L-serine  (intracellular)
   Genes: BN117_2988 or BN117_1095 or BN117_3392 or BN117_3555 or BN117_3600 or BN117_4090

29. O-phospho-L-serine phosphohydrolase (MNXR4486_i), EC 3.1.3.2, 3.1.3.26, 3.1.3.3, 3.1.3.8
   H2O + O-phospho-L-serine ⇌ L-serine + phosphate  (intracellular)
   Genes: BN117_3332

30. CDP-diacylglycerol:L-serine 3-phosphatidyltransferase (MNXR58187_i), EC 2.7.8.8
   H(+) + CMP + 3-sn-phosphatidyl-L-serine ⇌ a CDP-diacylglycerol + L-serine  (intracellular)
   Genes: BN117_3397

31. L-serine hydro-lyase [adding 1-C-(indol-3-yl)glycerol 3-phosphate; L-tryptophan and glyceraldehyde-3-phosphate-forming] (MNXR5139_i), EC 4.2.1.20
   H2O + D-glyceraldehyde 3-phosphate + L-tryptophan zwitterion ⇌ L-serine + (1S,2R)-1-C-(indol-3-yl)glycerol 3-phosphate(2-)  (intracellular)
   Genes: BN117_3286 or BN117_3287

32. Ectoine hydro-lyase (MNXR11716_i), EC 4.2.1.108
   H2O + ectoine zwitterion ⇌ N(4)-acetyl-L-2,4-diaminobutyric acid zwitterion  (intracellular)
   Genes: BN117_2971

33. L-2,4-diaminobutyrate acetyltransferase (MNXR17043_i), EC 2.3.1.178
   H(+) + CoA + N(4)-acetyl-L-2,4-diaminobutyric acid zwitterion ⇌ acetyl-CoA(4-) + L-2,4-diazaniumylbutyrate  (intracellular)
   Genes: BN117_2973

34. ATP:L-aspartate 4-phosphotransferase (MNXR861_i), EC 2.7.2.4
   ATP + L-aspartate(1-) ⇌ 4-phosphonato-L-aspartic acid(2-) + ADP  (intracellular)
   Genes: BN117_1442

35. Trimethylaminoacetate:L-homosysteine S-methyltransferase (MNXR949_i), EC 2.1.1.5
   homocysteine zwitterion + betaine ⇌ N,N-dimethylglycine zwitterion + L-methionine zwitterion  (intracellular)
   Genes: BN117_1958 or BN117_4057

Genes: BN117_0293, BN117_1210, BN117_2970, BN117_2971, BN117_2973, BN117_2972, BN117_1013, BN117_4271, BN117_3949, BN117_1286, BN117_3738, BN117_4075, BN117_3236, BN117_1442, BN117_1653, BN117_1160, BN117_1161, BN117_1162, BN117_1163, BN117_3332, BN117_0800, BN117_1095, BN117_3392, BN117_3555, BN117_3600, BN117_4090, BN117_1805, BN117_3255, BN117_2013, BN117_2988, BN117_1982, BN117_0802, BN117_1804, BN117_0420, BN117_2396, BN117_2745, BN117_3179, BN117_4295, BN117_3397, BN117_3286, BN117_3287, BN117_1958, BN117_4057